L-arginine biosynthesis I (via L-ornithine) in an organism or community that the file does not name
Subsystem of CH (cumbof/muODE), a genome-scale metabolic model of an organism or community that the file does not name. It holds 7 reactions and 7 genes.

- H2O + 2 ATP + H2CO3 + L-Glutamine -> Phosphate + 2 H+ + 2 ADP + Carbamoylphosphate + L-Glutamate in the cytosol. hydrogen-carbonate:L-glutamine amido-ligase (ADP-forming, carbamate-phosphorylating) (EC 6.3.5.5), encoded by (CP036523_1_2075 or CP036523_1_230) and (CP036523_1_2076 or CP036523_1_229). KEGG R00575; MetaNetX MNXR96485.
- Acetyl-CoA + L-Glutamate -> H+ + CoA + N-Acetyl-L-glutamate in the cytosol. Acetyl-CoA:L-glutamate N-acetyltransferase (EC 2.3.1.1), encoded by CP036523_1_1778. KEGG R00259; MetaNetX MNXR95259.
- H2O + N-Acetylornithine <-> Acetate + Ornithine in the cytosol. N2-Acetyl-L-ornithine amidohydrolase (EC 3.5.1.16), encoded by CP036523_1_57. KEGG R00669; MetaNetX MNXR95377.
- H2O + N-Acetyl-L-citrulline <-> Acetate + Citrulline in the cytosol. N-acetyl-L-citrulline amidohydrolase (EC 3.5.1.16), encoded by CP036523_1_57.
- ATP + L-Aspartate + Citrulline -> PPi + 2 H+ + AMP + L-Argininosuccinate in the cytosol. L-Citrulline:L-aspartate ligase (AMP-forming) (EC 6.3.4.5), encoded by CP036523_1_1347. MetaNetX MNXR95949.
- L-Argininosuccinate <-> L-Arginine + Fumarate in the cytosol. 2-(Nomega-L-arginino)succinate arginine-lyase (fumarate-forming) (EC 4.3.2.1), encoded by CP036523_1_1778. MetaNetX MNXR95948.
- NH3 + 2 ATP + H2CO3 -> Phosphate + 2 H+ + 2 ADP + Carbamoylphosphate in the cytosol. rxn07456 (EC 6.3.5.5), encoded by (CP036523_1_2075 or CP036523_1_230) and (CP036523_1_2076 or CP036523_1_229). KEGG R07641; MetaNetX MNXR96486.